Murein Recycling in Clostridium lentocellum DSM 5427
Subsystem of EMBL GEMs Clostridium lentocellum DSM 5427, a genome-scale metabolic model of Clostridium lentocellum DSM 5427. It holds 9 reactions and 14 genes.
The model file names no subsystems; reactions are grouped by the subsystem or pathway that their identifiers have in BiGG, VMH, KEGG or MetaCyc, so a group may be only a fragment of its pathway.

1. L-alanyl-gamma-L-glutamate peptidase, EC 3.4.13.18
   L-alanine-L-glutamate + H2O → L-Alanine + L-Glutamate  (cytosol)
   Genes: WP_013657078.1

2. Murein L,D-endopeptidase (murein5px3p) (periplasm)
   H2O + Two disacharide linked murein units, pentapeptide corsslinked tripeptide (A2pm->A2pm) (middle of chain) → Two linked disacharide pentapeptide and tripeptide murein units (uncrosslinked, middle of chain)  (periplasm)
   Genes: WP_013656603.1 or WP_013658441.1 or WP_013658455.1 or WP_085951463.1

3. Murein lytic transglycosylase (murein4p3p) (periplasm)
   Two linked disacharide tetrapeptide and tripeptide murein units (uncrosslinked, middle of chain) → N-Acetyl-D-glucosamine(anhydrous)N-Acetylmuramyl-tripeptide + N-Acetyl-D-glucosamine(anhydrous)N-Acetylmuramyl-tetrapeptide  (periplasm)

4. N-Acetyl-D-glucosamine(anhydrous)N-Acetylmuramyl-tripeptide amidase (periplasm)
   N-Acetyl-D-glucosamine(anhydrous)N-Acetylmuramyl-tripeptide + H2O → L-alanine-D-glutamate-meso-2,6-diaminoheptanedioate + N-Acetyl-D-glucosamine(anhydrous)N-Acetylmuramic acid  (periplasm)
   Genes: WP_085951472.1

5. Tripeptide (LalaDgluMdap) transport via ABC system (periplasm)
   ATP [cytosol] + H2O [cytosol] + L-alanine-D-glutamate-meso-2,6-diaminoheptanedioate [periplasm] → L-alanine-D-glutamate-meso-2,6-diaminoheptanedioate [cytosol] + ADP [cytosol] + H+ [cytosol] + Phosphate [cytosol]
   Genes: (WP_013656326.1 and WP_013656327.1 and WP_013656471.1 and WP_013656474.1 and WP_013656475.1) or (WP_013656326.1 and WP_013656327.1 and WP_013656471.1 and WP_013656475.1 and WP_013658737.1) or (WP_013656326.1 and WP_013656471.1 and WP_013656474.1 and WP_013656475.1 and WP_013658738.1) or (WP_013656326.1 and WP_013656471.1 and WP_013656475.1 and WP_013658737.1 and WP_013658738.1)

6. UDP-N-acetylmuramate:L-alanyl-gamma-D-glutamyl-meso-diaminopimelate ligase
   L-alanine-D-glutamate-meso-2,6-diaminoheptanedioate + ATP + UDP-N-acetylmuramate → ADP + H+ + Phosphate + UDP-N-acetylmuramoyl-L-alanyl-D-gamma-glutamyl-meso-2,6-diaminopimelate  (cytosol)

7. N-Acetyl-D-glucosamine(anhydrous)N-Acetylmuramyl-tetrapeptide amidase (periplasm)
   N-Acetyl-D-glucosamine(anhydrous)N-Acetylmuramyl-tetrapeptide + H2O → L-alanine-D-glutamate-meso-2,6-diaminoheptanedioate-D-alanine + N-Acetyl-D-glucosamine(anhydrous)N-Acetylmuramic acid  (periplasm)
   Genes: WP_085951472.1

8. Tetrapeptide (LalaDgluMdapDala) transport via ABC system (periplasm)
   ATP [cytosol] + H2O [cytosol] + L-alanine-D-glutamate-meso-2,6-diaminoheptanedioate-D-alanine [periplasm] → L-alanine-D-glutamate-meso-2,6-diaminoheptanedioate-D-alanine [cytosol] + ADP [cytosol] + H+ [cytosol] + Phosphate [cytosol]
   Genes: (WP_013656326.1 and WP_013656327.1 and WP_013656471.1 and WP_013656474.1 and WP_013656475.1) or (WP_013656326.1 and WP_013656327.1 and WP_013656471.1 and WP_013656475.1 and WP_013658737.1) or (WP_013656326.1 and WP_013656471.1 and WP_013656474.1 and WP_013656475.1 and WP_013658738.1) or (WP_013656326.1 and WP_013656471.1 and WP_013656475.1 and WP_013658737.1 and WP_013658738.1)

9. Tetrapeptide L,D-carboxypeptidase
   L-alanine-D-glutamate-meso-2,6-diaminoheptanedioate-D-alanine + H2O → L-alanine-D-glutamate-meso-2,6-diaminoheptanedioate + D-Alanine  (cytosol)
   Genes: WP_013655688.1